Pyrimidine catabolism in Streptococcus agalactiae GB00663
Subsystem of AGORA2 Streptococcus agalactiae GB00663, a genome-scale metabolic model of Streptococcus agalactiae GB00663, version 2.01. It holds 12 reactions and 13 genes.

1. ATP:2-deoxy-5-hydroxymethylcytidine-5-diphosphate phosphotransferase (2DOHMC5DPT)
   2-Deoxy-5-hydroxymethylcytidine-5-diphosphate + ATP ⇌ 2-Deoxy-5-hydroxymethylcytidine-5-triphosphate + ADP  (cytosol)
   Genes: WP_000438314.1

2. dCMP deaminase irreversible (DCMPDAi)
   dCMP + Water + proton → dUMP + Ammonium  (cytosol)
   Genes: SAG0338_RS116280

3. 5-Nucleotidase (dUMP) (NTD1), EC 3.1.3.5, 3.1.3.89
   dUMP + Water → Deoxyuridine + hydrogenphosphate  (cytosol)
   Genes: SAG0338_RS111370

4. dCTP aminohydrolase (dUMP-forming) (DCTPAH)
   dCTP + 2 Water → dUMP + Ammonium + Diphosphate  (cytosol)
   Genes: SAG0338_RS113220 or WP_000526762.1

5. DUTP Diphosphatase (DUTPDP), EC 3.6.1.-, 3.6.1.23, 3.6.1.9
   dUTP + Water → dUMP + proton + Diphosphate  (cytosol)
   Genes: (WP_000049186.1 or SAG0338_RS119000) or (WP_000905327.1 or SAG0338_RS118865)

6. 5-Nucleotidase (UMP) (NTD2), EC 3.1.3.5
   Water + UMP → hydrogenphosphate + Uridine  (cytosol)
   Genes: SAG0338_RS111370

7. Pyrimidine-Nucleoside Phosphorylase (Uracil) (PYNP2r), EC 2.4.2.2, 2.4.2.3
   hydrogenphosphate + Uridine ⇌ alpha-D-Ribose 1-phosphate + uracil  (cytosol)
   Genes: udp [WP_001182060.1] or SAG0338_RS112865 or SAG0338_RS117065

8. 5-Nucleotidase (dCMP) (NTD3), EC 3.1.3.5, 3.1.3.89
   dCMP + Water → Deoxycytidine + hydrogenphosphate  (cytosol)
   Genes: SAG0338_RS111370

9. Deoxycytidine Deaminase (DCYTD), EC 3.5.4.5
   Deoxycytidine + Water + proton → Deoxyuridine + Ammonium  (cytosol)
   Genes: (WP_000526762.1 or SAG0338_RS113220) or SAG0338_RS114970

10. 5-Nucleotidase (CMP) (NTD4), EC 3.1.3.5, 3.1.3.91
   CMP + Water → Cytidine + hydrogenphosphate  (cytosol)
   Genes: SAG0338_RS111370

11. Cytidine Deaminase (CYTD), EC 3.5.4.5
   Cytidine + Water + proton → Ammonium + Uridine  (cytosol)
   Genes: (SAG0338_RS113220 or WP_000526762.1) or SAG0338_RS114970

12. 5-Nucleotidase (dTMP) (NTD5), EC 3.1.3.35, 3.1.3.5, 3.1.3.89
   dTMP + Water → hydrogenphosphate + Thymidine  (cytosol)
   Genes: SAG0338_RS111370

Genes: WP_000438314.1, SAG0338_RS113220, WP_000526762.1, SAG0338_RS114970, SAG0338_RS116280, WP_000049186.1, SAG0338_RS119000, WP_000905327.1, SAG0338_RS118865, SAG0338_RS111370, udp, SAG0338_RS112865, SAG0338_RS117065